# Lysine biosynthesis - Acinetobacter sp. A1-4-2
KEGG pathway acaz00300
Organism: Acinetobacter sp. A1-4-2 (Prokaryotes > Bacteria > other Gammaproteobacteria > Acinetobacter)
Derived from the reference map by orthology, which does not show that the pathway is active here.
Only part of this genome's gene assignments is listed here.
Class: Metabolism > Amino acid metabolism

[Lysine biosynthesis, succinyl-DAP pathway, aspartate => lysine (module M00016, complete in this genome)]
(1) L-Aspartate => 4-Phospho-L-aspartate. Reaction R00480.
(2) 4-Phospho-L-aspartate => L-Aspartate 4-semialdehyde. L-Aspartate 4-semialdehyde + Orthophosphate + NADP+ <=> 4-Phospho-L-aspartate + NADPH + H+ (R02291, EC 1.2.1.11). Catalysed by aspartate-semialdehyde dehydrogenase: asd (ABJ384_12735).
(3) L-Aspartate 4-semialdehyde => (2S,4S)-4-Hydroxy-2,3,4,5-tetrahydrodipicolinate. Reaction R10147.
(4) (2S,4S)-4-Hydroxy-2,3,4,5-tetrahydrodipicolinate => 2,3,4,5-Tetrahydrodipicolinate. 2,3,4,5-Tetrahydrodipicolinate + NAD+ + H2O <=> (2S,4S)-4-Hydroxy-2,3,4,5-tetrahydrodipicolinate + NADH + H+ (R04198, EC 1.17.1.8). Catalysed by 4-hydroxy-tetrahydrodipicolinate reductase: dapB (ABJ384_14370). Alternatively: 2,3,4,5-Tetrahydrodipicolinate + NADP+ + H2O <=> (2S,4S)-4-Hydroxy-2,3,4,5-tetrahydrodipicolinate + NADPH + H+ (R04199, EC 1.17.1.8). Catalysed by 4-hydroxy-tetrahydrodipicolinate reductase: dapB.
(5) 2,3,4,5-Tetrahydrodipicolinate => N-Succinyl-2-L-amino-6-oxoheptanedioate. Succinyl-CoA + 2,3,4,5-Tetrahydrodipicolinate + H2O <=> CoA + N-Succinyl-2-L-amino-6-oxoheptanedioate (R04365, EC 2.3.1.117). Catalysed by 2,3,4,5-tetrahydropyridine-2,6-dicarboxylate N-succinyltransferase: dapD (ABJ384_09740).
(6) N-Succinyl-2-L-amino-6-oxoheptanedioate <=> N-Succinyl-LL-2,6-diaminoheptanedioate. N-Succinyl-LL-2,6-diaminoheptanedioate + 2-Oxoglutarate <=> N-Succinyl-2-L-amino-6-oxoheptanedioate + L-Glutamate (R04475, EC 2.6.1.17). Catalysed by acetylornithine/N-succinyldiaminopimelate aminotransferase: ABJ384_09400.
(7) N-Succinyl-LL-2,6-diaminoheptanedioate => LL-2,6-Diaminoheptanedioate. N-Succinyl-LL-2,6-diaminoheptanedioate + H2O <=> Succinate + LL-2,6-Diaminoheptanedioate (R02734, EC 3.5.1.18). Catalysed by succinyl-diaminopimelate desuccinylase: dapE (ABJ384_03875).
(8) LL-2,6-Diaminoheptanedioate <=> meso-2,6-Diaminoheptanedioate (R02735, EC 5.1.1.7). Catalysed by diaminopimelate epimerase: dapF (ABJ384_10055).
(9) meso-2,6-Diaminoheptanedioate => L-Lysine. Reaction R00451.

[Further reactions]
* UDP-N-acetylmuramoyl-L-alanyl-gamma-D-glutamyl-meso-2,6-diaminopimelate => UDP-N-acetylmuramoyl-L-alanyl-D-glutamyl-6-carboxy-L-lysyl-D-alanyl-D-alanine. ATP + UDP-N-acetylmuramoyl-L-alanyl-gamma-D-glutamyl-meso-2,6-diaminopimelate + D-Alanyl-D-alanine <=> ADP + Orthophosphate + UDP-N-acetylmuramoyl-L-alanyl-D-glutamyl-6-carboxy-L-lysyl-D-alanyl-D-alanine (R04617, EC 6.3.2.10). Catalysed by UDP-N-acetylmuramoyl-tripeptide--D-alanyl-D-alanine ligase: murF (ABJ384_01440).

[Modules complete in this genome]
* Lysine biosynthesis, succinyl-DAP pathway, aspartate => lysine (M00016)
